Fatty acid synthesis in Mus musculus (part 5 of 8)
Subsystem of Mus musculus (SchroederLabWSU/ecMMU1868-TPS), a genome-scale metabolic model of Mus musculus. It holds 1091 reactions and 60 genes.

740. Long-Chain-Fatty-Acid Coenzyme A Ligase
   7Z-Hexadecenoic Acid [endoplasmic_reticulum] + ATP [endoplasmic_reticulum] + CoA [endoplasmic_reticulum] + 9.34967 prot_B1ARG5 [cytoplasm] -> 7Z-Hexadecenoyl Coenzyme A [endoplasmic_reticulum] + AMP [endoplasmic_reticulum] + Diphosphate [endoplasmic_reticulum]
   Genes: Acsl6

741. Long-Chain-Fatty-Acid Coenzyme A Ligase
   7Z-Hexadecenoic Acid [endoplasmic_reticulum] + ATP [endoplasmic_reticulum] + CoA [endoplasmic_reticulum] + 2457.99 prot_A0A286YCF3 [cytoplasm] -> 7Z-Hexadecenoyl Coenzyme A [endoplasmic_reticulum] + AMP [endoplasmic_reticulum] + Diphosphate [endoplasmic_reticulum]
   Genes: Acsl5

742. Long-Chain-Fatty-Acid Coenzyme A Ligase
   ATP [endoplasmic_reticulum] + CoA [endoplasmic_reticulum] + Margaric Acid [endoplasmic_reticulum] + 1.50764 prot_Q9QUJ7 [cytoplasm] -> AMP [endoplasmic_reticulum] + Heptadecanoyl Coenzyme A [endoplasmic_reticulum] + Diphosphate [endoplasmic_reticulum]
   Genes: Acsl4

743. Long-Chain-Fatty-Acid Coenzyme A Ligase
   ATP [endoplasmic_reticulum] + CoA [endoplasmic_reticulum] + Margaric Acid [endoplasmic_reticulum] + 386.645 prot_D3YZ56 [cytoplasm] -> AMP [endoplasmic_reticulum] + Heptadecanoyl Coenzyme A [endoplasmic_reticulum] + Diphosphate [endoplasmic_reticulum]
   Genes: Acsbg1

744. Long-Chain-Fatty-Acid Coenzyme A Ligase
   ATP [endoplasmic_reticulum] + CoA [endoplasmic_reticulum] + Margaric Acid [endoplasmic_reticulum] + 14.3669 prot_D3Z4I4 [cytoplasm] -> AMP [endoplasmic_reticulum] + Heptadecanoyl Coenzyme A [endoplasmic_reticulum] + Diphosphate [endoplasmic_reticulum]
   Genes: Acsl3

745. Long-Chain-Fatty-Acid Coenzyme A Ligase
   ATP [endoplasmic_reticulum] + CoA [endoplasmic_reticulum] + Margaric Acid [endoplasmic_reticulum] + 12.1953 prot_Q2XU92 [cytoplasm] -> AMP [endoplasmic_reticulum] + Heptadecanoyl Coenzyme A [endoplasmic_reticulum] + Diphosphate [endoplasmic_reticulum]
   Genes: Acsbg2

746. Long-Chain-Fatty-Acid Coenzyme A Ligase
   ATP [endoplasmic_reticulum] + CoA [endoplasmic_reticulum] + Margaric Acid [endoplasmic_reticulum] + 5.5421 prot_O35488 [cytoplasm] -> AMP [endoplasmic_reticulum] + Heptadecanoyl Coenzyme A [endoplasmic_reticulum] + Diphosphate [endoplasmic_reticulum]
   Genes: Slc27a2

747. Long-Chain-Fatty-Acid Coenzyme A Ligase
   ATP [endoplasmic_reticulum] + CoA [endoplasmic_reticulum] + Margaric Acid [endoplasmic_reticulum] + 0.00151309 prot_A0A1B0GRS8 [cytoplasm] -> AMP [endoplasmic_reticulum] + Heptadecanoyl Coenzyme A [endoplasmic_reticulum] + Diphosphate [endoplasmic_reticulum]
   Genes: Acsl1

748. Long-Chain-Fatty-Acid Coenzyme A Ligase
   ATP [endoplasmic_reticulum] + CoA [endoplasmic_reticulum] + Margaric Acid [endoplasmic_reticulum] + 9.34967 prot_B1ARG5 [cytoplasm] -> AMP [endoplasmic_reticulum] + Heptadecanoyl Coenzyme A [endoplasmic_reticulum] + Diphosphate [endoplasmic_reticulum]
   Genes: Acsl6

749. Long-Chain-Fatty-Acid Coenzyme A Ligase
   ATP [endoplasmic_reticulum] + CoA [endoplasmic_reticulum] + Margaric Acid [endoplasmic_reticulum] + 2457.99 prot_A0A286YCF3 [cytoplasm] -> AMP [endoplasmic_reticulum] + Heptadecanoyl Coenzyme A [endoplasmic_reticulum] + Diphosphate [endoplasmic_reticulum]
   Genes: Acsl5

750. Long-Chain-Fatty-Acid Coenzyme A Ligase
   10Z-Heptadecenoic Acid [endoplasmic_reticulum] + ATP [endoplasmic_reticulum] + CoA [endoplasmic_reticulum] + 1.50764 prot_Q9QUJ7 [cytoplasm] -> 10Z-Heptadecenoyl Coenzyme A [endoplasmic_reticulum] + AMP [endoplasmic_reticulum] + Diphosphate [endoplasmic_reticulum]
   Genes: Acsl4

751. Long-Chain-Fatty-Acid Coenzyme A Ligase
   10Z-Heptadecenoic Acid [endoplasmic_reticulum] + ATP [endoplasmic_reticulum] + CoA [endoplasmic_reticulum] + 386.645 prot_D3YZ56 [cytoplasm] -> 10Z-Heptadecenoyl Coenzyme A [endoplasmic_reticulum] + AMP [endoplasmic_reticulum] + Diphosphate [endoplasmic_reticulum]
   Genes: Acsbg1

752. Long-Chain-Fatty-Acid Coenzyme A Ligase
   10Z-Heptadecenoic Acid [endoplasmic_reticulum] + ATP [endoplasmic_reticulum] + CoA [endoplasmic_reticulum] + 14.3669 prot_D3Z4I4 [cytoplasm] -> 10Z-Heptadecenoyl Coenzyme A [endoplasmic_reticulum] + AMP [endoplasmic_reticulum] + Diphosphate [endoplasmic_reticulum]
   Genes: Acsl3

753. Long-Chain-Fatty-Acid Coenzyme A Ligase
   10Z-Heptadecenoic Acid [endoplasmic_reticulum] + ATP [endoplasmic_reticulum] + CoA [endoplasmic_reticulum] + 8.97924 prot_Q2XU92 [cytoplasm] -> 10Z-Heptadecenoyl Coenzyme A [endoplasmic_reticulum] + AMP [endoplasmic_reticulum] + Diphosphate [endoplasmic_reticulum]
   Genes: Acsbg2

754. Long-Chain-Fatty-Acid Coenzyme A Ligase
   10Z-Heptadecenoic Acid [endoplasmic_reticulum] + ATP [endoplasmic_reticulum] + CoA [endoplasmic_reticulum] + 5.5421 prot_O35488 [cytoplasm] -> 10Z-Heptadecenoyl Coenzyme A [endoplasmic_reticulum] + AMP [endoplasmic_reticulum] + Diphosphate [endoplasmic_reticulum]
   Genes: Slc27a2

755. Long-Chain-Fatty-Acid Coenzyme A Ligase
   10Z-Heptadecenoic Acid [endoplasmic_reticulum] + ATP [endoplasmic_reticulum] + CoA [endoplasmic_reticulum] + 0.00151309 prot_A0A1B0GRS8 [cytoplasm] -> 10Z-Heptadecenoyl Coenzyme A [endoplasmic_reticulum] + AMP [endoplasmic_reticulum] + Diphosphate [endoplasmic_reticulum]
   Genes: Acsl1

756. Long-Chain-Fatty-Acid Coenzyme A Ligase
   10Z-Heptadecenoic Acid [endoplasmic_reticulum] + ATP [endoplasmic_reticulum] + CoA [endoplasmic_reticulum] + 9.34967 prot_B1ARG5 [cytoplasm] -> 10Z-Heptadecenoyl Coenzyme A [endoplasmic_reticulum] + AMP [endoplasmic_reticulum] + Diphosphate [endoplasmic_reticulum]
   Genes: Acsl6

757. Long-Chain-Fatty-Acid Coenzyme A Ligase
   10Z-Heptadecenoic Acid [endoplasmic_reticulum] + ATP [endoplasmic_reticulum] + CoA [endoplasmic_reticulum] + 2457.99 prot_A0A286YCF3 [cytoplasm] -> 10Z-Heptadecenoyl Coenzyme A [endoplasmic_reticulum] + AMP [endoplasmic_reticulum] + Diphosphate [endoplasmic_reticulum]
   Genes: Acsl5

758. Long-Chain-Fatty-Acid Coenzyme A Ligase
   9Z-Heptadecenoic Acid [endoplasmic_reticulum] + ATP [endoplasmic_reticulum] + CoA [endoplasmic_reticulum] + 1.50764 prot_Q9QUJ7 [cytoplasm] -> 9Z-Heptadecenoyl Coenzyme A [endoplasmic_reticulum] + AMP [endoplasmic_reticulum] + Diphosphate [endoplasmic_reticulum]
   Genes: Acsl4

759. Long-Chain-Fatty-Acid Coenzyme A Ligase
   9Z-Heptadecenoic Acid [endoplasmic_reticulum] + ATP [endoplasmic_reticulum] + CoA [endoplasmic_reticulum] + 386.645 prot_D3YZ56 [cytoplasm] -> 9Z-Heptadecenoyl Coenzyme A [endoplasmic_reticulum] + AMP [endoplasmic_reticulum] + Diphosphate [endoplasmic_reticulum]
   Genes: Acsbg1

760. Long-Chain-Fatty-Acid Coenzyme A Ligase
   9Z-Heptadecenoic Acid [endoplasmic_reticulum] + ATP [endoplasmic_reticulum] + CoA [endoplasmic_reticulum] + 14.3669 prot_D3Z4I4 [cytoplasm] -> 9Z-Heptadecenoyl Coenzyme A [endoplasmic_reticulum] + AMP [endoplasmic_reticulum] + Diphosphate [endoplasmic_reticulum]
   Genes: Acsl3

761. Long-Chain-Fatty-Acid Coenzyme A Ligase
   9Z-Heptadecenoic Acid [endoplasmic_reticulum] + ATP [endoplasmic_reticulum] + CoA [endoplasmic_reticulum] + 8.97924 prot_Q2XU92 [cytoplasm] -> 9Z-Heptadecenoyl Coenzyme A [endoplasmic_reticulum] + AMP [endoplasmic_reticulum] + Diphosphate [endoplasmic_reticulum]
   Genes: Acsbg2

762. Long-Chain-Fatty-Acid Coenzyme A Ligase
   9Z-Heptadecenoic Acid [endoplasmic_reticulum] + ATP [endoplasmic_reticulum] + CoA [endoplasmic_reticulum] + 5.5421 prot_O35488 [cytoplasm] -> 9Z-Heptadecenoyl Coenzyme A [endoplasmic_reticulum] + AMP [endoplasmic_reticulum] + Diphosphate [endoplasmic_reticulum]
   Genes: Slc27a2

763. Long-Chain-Fatty-Acid Coenzyme A Ligase
   9Z-Heptadecenoic Acid [endoplasmic_reticulum] + ATP [endoplasmic_reticulum] + CoA [endoplasmic_reticulum] + 0.00151309 prot_A0A1B0GRS8 [cytoplasm] -> 9Z-Heptadecenoyl Coenzyme A [endoplasmic_reticulum] + AMP [endoplasmic_reticulum] + Diphosphate [endoplasmic_reticulum]
   Genes: Acsl1

764. Long-Chain-Fatty-Acid Coenzyme A Ligase
   9Z-Heptadecenoic Acid [endoplasmic_reticulum] + ATP [endoplasmic_reticulum] + CoA [endoplasmic_reticulum] + 9.34967 prot_B1ARG5 [cytoplasm] -> 9Z-Heptadecenoyl Coenzyme A [endoplasmic_reticulum] + AMP [endoplasmic_reticulum] + Diphosphate [endoplasmic_reticulum]
   Genes: Acsl6

765. Long-Chain-Fatty-Acid Coenzyme A Ligase
   9Z-Heptadecenoic Acid [endoplasmic_reticulum] + ATP [endoplasmic_reticulum] + CoA [endoplasmic_reticulum] + 2457.99 prot_A0A286YCF3 [cytoplasm] -> 9Z-Heptadecenoyl Coenzyme A [endoplasmic_reticulum] + AMP [endoplasmic_reticulum] + Diphosphate [endoplasmic_reticulum]
   Genes: Acsl5

766. Long-Chain-Fatty-Acid Coenzyme A Ligase
   ATP [endoplasmic_reticulum] + CoA [endoplasmic_reticulum] + Octadecanoate (N-C18:0) [endoplasmic_reticulum] + 1.50764 prot_Q9QUJ7 [cytoplasm] -> AMP [endoplasmic_reticulum] + Diphosphate [endoplasmic_reticulum] + Stearoyl Coenzyme A (N-C18:0 Coenzyme A) [endoplasmic_reticulum]
   Genes: Acsl4

767. Long-Chain-Fatty-Acid Coenzyme A Ligase
   ATP [endoplasmic_reticulum] + CoA [endoplasmic_reticulum] + Octadecanoate (N-C18:0) [endoplasmic_reticulum] + 2184.88 prot_A0A286YCF3 [cytoplasm] -> AMP [endoplasmic_reticulum] + Diphosphate [endoplasmic_reticulum] + Stearoyl Coenzyme A (N-C18:0 Coenzyme A) [endoplasmic_reticulum]
   Genes: Acsl5

768. Long-Chain-Fatty-Acid Coenzyme A Ligase
   ATP [endoplasmic_reticulum] + CoA [endoplasmic_reticulum] + Octadecanoate (N-C18:0) [endoplasmic_reticulum] + 314.149 prot_D3YZ56 [cytoplasm] -> AMP [endoplasmic_reticulum] + Diphosphate [endoplasmic_reticulum] + Stearoyl Coenzyme A (N-C18:0 Coenzyme A) [endoplasmic_reticulum]
   Genes: Acsbg1

769. Long-Chain-Fatty-Acid Coenzyme A Ligase
   ATP [endoplasmic_reticulum] + CoA [endoplasmic_reticulum] + Octadecanoate (N-C18:0) [endoplasmic_reticulum] + 0.154952 prot_Q6P2K2 [cytoplasm] -> AMP [endoplasmic_reticulum] + Diphosphate [endoplasmic_reticulum] + Stearoyl Coenzyme A (N-C18:0 Coenzyme A) [endoplasmic_reticulum]
   Genes: Acot2

770. Long-Chain-Fatty-Acid Coenzyme A Ligase
   ATP [endoplasmic_reticulum] + CoA [endoplasmic_reticulum] + Octadecanoate (N-C18:0) [endoplasmic_reticulum] + 12.2542 prot_D3Z4I4 [cytoplasm] -> AMP [endoplasmic_reticulum] + Diphosphate [endoplasmic_reticulum] + Stearoyl Coenzyme A (N-C18:0 Coenzyme A) [endoplasmic_reticulum]
   Genes: Acsl3

771. Long-Chain-Fatty-Acid Coenzyme A Ligase
   ATP [endoplasmic_reticulum] + CoA [endoplasmic_reticulum] + Octadecanoate (N-C18:0) [endoplasmic_reticulum] + 9.20751 prot_Q2XU92 [cytoplasm] -> AMP [endoplasmic_reticulum] + Diphosphate [endoplasmic_reticulum] + Stearoyl Coenzyme A (N-C18:0 Coenzyme A) [endoplasmic_reticulum]
   Genes: Acsbg2

772. Long-Chain-Fatty-Acid Coenzyme A Ligase
   ATP [endoplasmic_reticulum] + CoA [endoplasmic_reticulum] + Octadecanoate (N-C18:0) [endoplasmic_reticulum] + 5.5421 prot_O35488 [cytoplasm] -> AMP [endoplasmic_reticulum] + Diphosphate [endoplasmic_reticulum] + Stearoyl Coenzyme A (N-C18:0 Coenzyme A) [endoplasmic_reticulum]
   Genes: Slc27a2

773. Long-Chain-Fatty-Acid Coenzyme A Ligase
   ATP [endoplasmic_reticulum] + CoA [endoplasmic_reticulum] + Octadecanoate (N-C18:0) [endoplasmic_reticulum] + 0.00151309 prot_A0A1B0GRS8 [cytoplasm] -> AMP [endoplasmic_reticulum] + Diphosphate [endoplasmic_reticulum] + Stearoyl Coenzyme A (N-C18:0 Coenzyme A) [endoplasmic_reticulum]
   Genes: Acsl1

774. Long-Chain-Fatty-Acid Coenzyme A Ligase
   ATP [endoplasmic_reticulum] + CoA [endoplasmic_reticulum] + Octadecanoate (N-C18:0) [endoplasmic_reticulum] + 9.34967 prot_B1ARG5 [cytoplasm] -> AMP [endoplasmic_reticulum] + Diphosphate [endoplasmic_reticulum] + Stearoyl Coenzyme A (N-C18:0 Coenzyme A) [endoplasmic_reticulum]
   Genes: Acsl6

775. Long-Chain-Fatty-Acid Coenzyme A Ligase
   ATP [endoplasmic_reticulum] + CoA [endoplasmic_reticulum] + Octadecanoate (N-C18:0) [endoplasmic_reticulum] + 3.79462 prot_A0A1Y7VK62 [cytoplasm] -> AMP [endoplasmic_reticulum] + Diphosphate [endoplasmic_reticulum] + Stearoyl Coenzyme A (N-C18:0 Coenzyme A) [endoplasmic_reticulum]
   Genes: Acot4

776. Long-Chain-Fatty-Acid Coenzyme A Ligase
   ATP [endoplasmic_reticulum] + CoA [endoplasmic_reticulum] + (9E)-Octadecenoic Acid [endoplasmic_reticulum] + 1.50764 prot_Q9QUJ7 [cytoplasm] -> 9E-Octadecenoic Acid [endoplasmic_reticulum] + AMP [endoplasmic_reticulum] + Diphosphate [endoplasmic_reticulum]
   Genes: Acsl4

777. Long-Chain-Fatty-Acid Coenzyme A Ligase
   ATP [endoplasmic_reticulum] + CoA [endoplasmic_reticulum] + (9E)-Octadecenoic Acid [endoplasmic_reticulum] + 386.645 prot_D3YZ56 [cytoplasm] -> 9E-Octadecenoic Acid [endoplasmic_reticulum] + AMP [endoplasmic_reticulum] + Diphosphate [endoplasmic_reticulum]
   Genes: Acsbg1

778. Long-Chain-Fatty-Acid Coenzyme A Ligase
   ATP [endoplasmic_reticulum] + CoA [endoplasmic_reticulum] + (9E)-Octadecenoic Acid [endoplasmic_reticulum] + 14.3669 prot_D3Z4I4 [cytoplasm] -> 9E-Octadecenoic Acid [endoplasmic_reticulum] + AMP [endoplasmic_reticulum] + Diphosphate [endoplasmic_reticulum]
   Genes: Acsl3

779. Long-Chain-Fatty-Acid Coenzyme A Ligase
   ATP [endoplasmic_reticulum] + CoA [endoplasmic_reticulum] + (9E)-Octadecenoic Acid [endoplasmic_reticulum] + 8.9945 prot_Q2XU92 [cytoplasm] -> 9E-Octadecenoic Acid [endoplasmic_reticulum] + AMP [endoplasmic_reticulum] + Diphosphate [endoplasmic_reticulum]
   Genes: Acsbg2

780. Long-Chain-Fatty-Acid Coenzyme A Ligase
   ATP [endoplasmic_reticulum] + CoA [endoplasmic_reticulum] + (9E)-Octadecenoic Acid [endoplasmic_reticulum] + 5.5421 prot_O35488 [cytoplasm] -> 9E-Octadecenoic Acid [endoplasmic_reticulum] + AMP [endoplasmic_reticulum] + Diphosphate [endoplasmic_reticulum]
   Genes: Slc27a2

781. Long-Chain-Fatty-Acid Coenzyme A Ligase
   ATP [endoplasmic_reticulum] + CoA [endoplasmic_reticulum] + (9E)-Octadecenoic Acid [endoplasmic_reticulum] + 0.00151309 prot_A0A1B0GRS8 [cytoplasm] -> 9E-Octadecenoic Acid [endoplasmic_reticulum] + AMP [endoplasmic_reticulum] + Diphosphate [endoplasmic_reticulum]
   Genes: Acsl1

782. Long-Chain-Fatty-Acid Coenzyme A Ligase
   ATP [endoplasmic_reticulum] + CoA [endoplasmic_reticulum] + (9E)-Octadecenoic Acid [endoplasmic_reticulum] + 9.34967 prot_B1ARG5 [cytoplasm] -> 9E-Octadecenoic Acid [endoplasmic_reticulum] + AMP [endoplasmic_reticulum] + Diphosphate [endoplasmic_reticulum]
   Genes: Acsl6

783. Long-Chain-Fatty-Acid Coenzyme A Ligase
   ATP [endoplasmic_reticulum] + CoA [endoplasmic_reticulum] + (9E)-Octadecenoic Acid [endoplasmic_reticulum] + 2457.99 prot_A0A286YCF3 [cytoplasm] -> 9E-Octadecenoic Acid [endoplasmic_reticulum] + AMP [endoplasmic_reticulum] + Diphosphate [endoplasmic_reticulum]
   Genes: Acsl5

784. Long-Chain-Fatty-Acid Coenzyme A Ligase
   13Z-Octadecenoic Acid [endoplasmic_reticulum] + ATP [endoplasmic_reticulum] + CoA [endoplasmic_reticulum] + 1.50764 prot_Q9QUJ7 [cytoplasm] -> 13Z-Octadecenoyl Coenzyme A [endoplasmic_reticulum] + AMP [endoplasmic_reticulum] + Diphosphate [endoplasmic_reticulum]
   Genes: Acsl4

785. Long-Chain-Fatty-Acid Coenzyme A Ligase
   13Z-Octadecenoic Acid [endoplasmic_reticulum] + ATP [endoplasmic_reticulum] + CoA [endoplasmic_reticulum] + 386.645 prot_D3YZ56 [cytoplasm] -> 13Z-Octadecenoyl Coenzyme A [endoplasmic_reticulum] + AMP [endoplasmic_reticulum] + Diphosphate [endoplasmic_reticulum]
   Genes: Acsbg1

786. Long-Chain-Fatty-Acid Coenzyme A Ligase
   13Z-Octadecenoic Acid [endoplasmic_reticulum] + ATP [endoplasmic_reticulum] + CoA [endoplasmic_reticulum] + 14.3669 prot_D3Z4I4 [cytoplasm] -> 13Z-Octadecenoyl Coenzyme A [endoplasmic_reticulum] + AMP [endoplasmic_reticulum] + Diphosphate [endoplasmic_reticulum]
   Genes: Acsl3

787. Long-Chain-Fatty-Acid Coenzyme A Ligase
   13Z-Octadecenoic Acid [endoplasmic_reticulum] + ATP [endoplasmic_reticulum] + CoA [endoplasmic_reticulum] + 9.00548 prot_Q2XU92 [cytoplasm] -> 13Z-Octadecenoyl Coenzyme A [endoplasmic_reticulum] + AMP [endoplasmic_reticulum] + Diphosphate [endoplasmic_reticulum]
   Genes: Acsbg2

788. Long-Chain-Fatty-Acid Coenzyme A Ligase
   13Z-Octadecenoic Acid [endoplasmic_reticulum] + ATP [endoplasmic_reticulum] + CoA [endoplasmic_reticulum] + 5.5421 prot_O35488 [cytoplasm] -> 13Z-Octadecenoyl Coenzyme A [endoplasmic_reticulum] + AMP [endoplasmic_reticulum] + Diphosphate [endoplasmic_reticulum]
   Genes: Slc27a2

789. Long-Chain-Fatty-Acid Coenzyme A Ligase
   13Z-Octadecenoic Acid [endoplasmic_reticulum] + ATP [endoplasmic_reticulum] + CoA [endoplasmic_reticulum] + 0.00151309 prot_A0A1B0GRS8 [cytoplasm] -> 13Z-Octadecenoyl Coenzyme A [endoplasmic_reticulum] + AMP [endoplasmic_reticulum] + Diphosphate [endoplasmic_reticulum]
   Genes: Acsl1

790. Long-Chain-Fatty-Acid Coenzyme A Ligase
   13Z-Octadecenoic Acid [endoplasmic_reticulum] + ATP [endoplasmic_reticulum] + CoA [endoplasmic_reticulum] + 9.34967 prot_B1ARG5 [cytoplasm] -> 13Z-Octadecenoyl Coenzyme A [endoplasmic_reticulum] + AMP [endoplasmic_reticulum] + Diphosphate [endoplasmic_reticulum]
   Genes: Acsl6

791. Long-Chain-Fatty-Acid Coenzyme A Ligase
   13Z-Octadecenoic Acid [endoplasmic_reticulum] + ATP [endoplasmic_reticulum] + CoA [endoplasmic_reticulum] + 2457.99 prot_A0A286YCF3 [cytoplasm] -> 13Z-Octadecenoyl Coenzyme A [endoplasmic_reticulum] + AMP [endoplasmic_reticulum] + Diphosphate [endoplasmic_reticulum]
   Genes: Acsl5

792. Long-Chain-Fatty-Acid Coenzyme A Ligase
   ATP [endoplasmic_reticulum] + CoA [endoplasmic_reticulum] + 1.50764 prot_Q9QUJ7 [cytoplasm] + Vaccenic Acid [endoplasmic_reticulum] -> AMP [endoplasmic_reticulum] + Diphosphate [endoplasmic_reticulum] + 11Z-Octadecenoyl Coenzyme A [endoplasmic_reticulum]
   Genes: Acsl4

793. Long-Chain-Fatty-Acid Coenzyme A Ligase
   ATP [endoplasmic_reticulum] + CoA [endoplasmic_reticulum] + 386.645 prot_D3YZ56 [cytoplasm] + Vaccenic Acid [endoplasmic_reticulum] -> AMP [endoplasmic_reticulum] + Diphosphate [endoplasmic_reticulum] + 11Z-Octadecenoyl Coenzyme A [endoplasmic_reticulum]
   Genes: Acsbg1

794. Long-Chain-Fatty-Acid Coenzyme A Ligase
   ATP [endoplasmic_reticulum] + CoA [endoplasmic_reticulum] + 14.3669 prot_D3Z4I4 [cytoplasm] + Vaccenic Acid [endoplasmic_reticulum] -> AMP [endoplasmic_reticulum] + Diphosphate [endoplasmic_reticulum] + 11Z-Octadecenoyl Coenzyme A [endoplasmic_reticulum]
   Genes: Acsl3

795. Long-Chain-Fatty-Acid Coenzyme A Ligase
   ATP [endoplasmic_reticulum] + CoA [endoplasmic_reticulum] + 8.9945 prot_Q2XU92 [cytoplasm] + Vaccenic Acid [endoplasmic_reticulum] -> AMP [endoplasmic_reticulum] + Diphosphate [endoplasmic_reticulum] + 11Z-Octadecenoyl Coenzyme A [endoplasmic_reticulum]
   Genes: Acsbg2

796. Long-Chain-Fatty-Acid Coenzyme A Ligase
   ATP [endoplasmic_reticulum] + CoA [endoplasmic_reticulum] + 5.5421 prot_O35488 [cytoplasm] + Vaccenic Acid [endoplasmic_reticulum] -> AMP [endoplasmic_reticulum] + Diphosphate [endoplasmic_reticulum] + 11Z-Octadecenoyl Coenzyme A [endoplasmic_reticulum]
   Genes: Slc27a2

797. Long-Chain-Fatty-Acid Coenzyme A Ligase
   ATP [endoplasmic_reticulum] + CoA [endoplasmic_reticulum] + 0.00151309 prot_A0A1B0GRS8 [cytoplasm] + Vaccenic Acid [endoplasmic_reticulum] -> AMP [endoplasmic_reticulum] + Diphosphate [endoplasmic_reticulum] + 11Z-Octadecenoyl Coenzyme A [endoplasmic_reticulum]
   Genes: Acsl1

798. Long-Chain-Fatty-Acid Coenzyme A Ligase
   ATP [endoplasmic_reticulum] + CoA [endoplasmic_reticulum] + 9.34967 prot_B1ARG5 [cytoplasm] + Vaccenic Acid [endoplasmic_reticulum] -> AMP [endoplasmic_reticulum] + Diphosphate [endoplasmic_reticulum] + 11Z-Octadecenoyl Coenzyme A [endoplasmic_reticulum]
   Genes: Acsl6

799. Long-Chain-Fatty-Acid Coenzyme A Ligase
   ATP [endoplasmic_reticulum] + CoA [endoplasmic_reticulum] + 2457.99 prot_A0A286YCF3 [cytoplasm] + Vaccenic Acid [endoplasmic_reticulum] -> AMP [endoplasmic_reticulum] + Diphosphate [endoplasmic_reticulum] + 11Z-Octadecenoyl Coenzyme A [endoplasmic_reticulum]
   Genes: Acsl5

800. Long-Chain-Fatty-Acid Coenzyme A Ligase
   ATP [endoplasmic_reticulum] + CoA [endoplasmic_reticulum] + Linoelaidic Acid (All Trans C18:2) [endoplasmic_reticulum] + 1.50764 prot_Q9QUJ7 [cytoplasm] -> AMP [endoplasmic_reticulum] + (6Z,9Z)-Octadecadienoyl Coenzyme A [endoplasmic_reticulum] + Diphosphate [endoplasmic_reticulum]
   Genes: Acsl4

801. Long-Chain-Fatty-Acid Coenzyme A Ligase
   ATP [endoplasmic_reticulum] + CoA [endoplasmic_reticulum] + Linoelaidic Acid (All Trans C18:2) [endoplasmic_reticulum] + 386.645 prot_D3YZ56 [cytoplasm] -> AMP [endoplasmic_reticulum] + (6Z,9Z)-Octadecadienoyl Coenzyme A [endoplasmic_reticulum] + Diphosphate [endoplasmic_reticulum]
   Genes: Acsbg1

802. Long-Chain-Fatty-Acid Coenzyme A Ligase
   ATP [endoplasmic_reticulum] + CoA [endoplasmic_reticulum] + Linoelaidic Acid (All Trans C18:2) [endoplasmic_reticulum] + 14.3669 prot_D3Z4I4 [cytoplasm] -> AMP [endoplasmic_reticulum] + (6Z,9Z)-Octadecadienoyl Coenzyme A [endoplasmic_reticulum] + Diphosphate [endoplasmic_reticulum]
   Genes: Acsl3

803. Long-Chain-Fatty-Acid Coenzyme A Ligase
   ATP [endoplasmic_reticulum] + CoA [endoplasmic_reticulum] + Linoelaidic Acid (All Trans C18:2) [endoplasmic_reticulum] + 18.044 prot_Q2XU92 [cytoplasm] -> AMP [endoplasmic_reticulum] + (6Z,9Z)-Octadecadienoyl Coenzyme A [endoplasmic_reticulum] + Diphosphate [endoplasmic_reticulum]
   Genes: Acsbg2

804. Long-Chain-Fatty-Acid Coenzyme A Ligase
   ATP [endoplasmic_reticulum] + CoA [endoplasmic_reticulum] + Linoelaidic Acid (All Trans C18:2) [endoplasmic_reticulum] + 5.5421 prot_O35488 [cytoplasm] -> AMP [endoplasmic_reticulum] + (6Z,9Z)-Octadecadienoyl Coenzyme A [endoplasmic_reticulum] + Diphosphate [endoplasmic_reticulum]
   Genes: Slc27a2

805. Long-Chain-Fatty-Acid Coenzyme A Ligase
   ATP [endoplasmic_reticulum] + CoA [endoplasmic_reticulum] + Linoelaidic Acid (All Trans C18:2) [endoplasmic_reticulum] + 0.00151309 prot_A0A1B0GRS8 [cytoplasm] -> AMP [endoplasmic_reticulum] + (6Z,9Z)-Octadecadienoyl Coenzyme A [endoplasmic_reticulum] + Diphosphate [endoplasmic_reticulum]
   Genes: Acsl1

806. Long-Chain-Fatty-Acid Coenzyme A Ligase
   ATP [endoplasmic_reticulum] + CoA [endoplasmic_reticulum] + Linoelaidic Acid (All Trans C18:2) [endoplasmic_reticulum] + 9.34967 prot_B1ARG5 [cytoplasm] -> AMP [endoplasmic_reticulum] + (6Z,9Z)-Octadecadienoyl Coenzyme A [endoplasmic_reticulum] + Diphosphate [endoplasmic_reticulum]
   Genes: Acsl6

807. Long-Chain-Fatty-Acid Coenzyme A Ligase
   ATP [endoplasmic_reticulum] + CoA [endoplasmic_reticulum] + Linoelaidic Acid (All Trans C18:2) [endoplasmic_reticulum] + 2457.99 prot_A0A286YCF3 [cytoplasm] -> AMP [endoplasmic_reticulum] + (6Z,9Z)-Octadecadienoyl Coenzyme A [endoplasmic_reticulum] + Diphosphate [endoplasmic_reticulum]
   Genes: Acsl5

808. Long-Chain-Fatty-Acid Coenzyme A Ligase
   Nonadecanoic Acid [endoplasmic_reticulum] + ATP [endoplasmic_reticulum] + CoA [endoplasmic_reticulum] + 1.50764 prot_Q9QUJ7 [cytoplasm] -> Nonadecanoyl Coenzyme A [endoplasmic_reticulum] + AMP [endoplasmic_reticulum] + Diphosphate [endoplasmic_reticulum]
   Genes: Acsl4

809. Long-Chain-Fatty-Acid Coenzyme A Ligase
   Nonadecanoic Acid [endoplasmic_reticulum] + ATP [endoplasmic_reticulum] + CoA [endoplasmic_reticulum] + 386.645 prot_D3YZ56 [cytoplasm] -> Nonadecanoyl Coenzyme A [endoplasmic_reticulum] + AMP [endoplasmic_reticulum] + Diphosphate [endoplasmic_reticulum]
   Genes: Acsbg1

810. Long-Chain-Fatty-Acid Coenzyme A Ligase
   Nonadecanoic Acid [endoplasmic_reticulum] + ATP [endoplasmic_reticulum] + CoA [endoplasmic_reticulum] + 14.3669 prot_D3Z4I4 [cytoplasm] -> Nonadecanoyl Coenzyme A [endoplasmic_reticulum] + AMP [endoplasmic_reticulum] + Diphosphate [endoplasmic_reticulum]
   Genes: Acsl3

811. Long-Chain-Fatty-Acid Coenzyme A Ligase
   Nonadecanoic Acid [endoplasmic_reticulum] + ATP [endoplasmic_reticulum] + CoA [endoplasmic_reticulum] + 11.751 prot_Q2XU92 [cytoplasm] -> Nonadecanoyl Coenzyme A [endoplasmic_reticulum] + AMP [endoplasmic_reticulum] + Diphosphate [endoplasmic_reticulum]
   Genes: Acsbg2

812. Long-Chain-Fatty-Acid Coenzyme A Ligase
   Nonadecanoic Acid [endoplasmic_reticulum] + ATP [endoplasmic_reticulum] + CoA [endoplasmic_reticulum] + 5.5421 prot_O35488 [cytoplasm] -> Nonadecanoyl Coenzyme A [endoplasmic_reticulum] + AMP [endoplasmic_reticulum] + Diphosphate [endoplasmic_reticulum]
   Genes: Slc27a2

813. Long-Chain-Fatty-Acid Coenzyme A Ligase
   Nonadecanoic Acid [endoplasmic_reticulum] + ATP [endoplasmic_reticulum] + CoA [endoplasmic_reticulum] + 0.00151309 prot_A0A1B0GRS8 [cytoplasm] -> Nonadecanoyl Coenzyme A [endoplasmic_reticulum] + AMP [endoplasmic_reticulum] + Diphosphate [endoplasmic_reticulum]
   Genes: Acsl1

814. Long-Chain-Fatty-Acid Coenzyme A Ligase
   Nonadecanoic Acid [endoplasmic_reticulum] + ATP [endoplasmic_reticulum] + CoA [endoplasmic_reticulum] + 9.34967 prot_B1ARG5 [cytoplasm] -> Nonadecanoyl Coenzyme A [endoplasmic_reticulum] + AMP [endoplasmic_reticulum] + Diphosphate [endoplasmic_reticulum]
   Genes: Acsl6

815. Long-Chain-Fatty-Acid Coenzyme A Ligase
   Nonadecanoic Acid [endoplasmic_reticulum] + ATP [endoplasmic_reticulum] + CoA [endoplasmic_reticulum] + 2457.99 prot_A0A286YCF3 [cytoplasm] -> Nonadecanoyl Coenzyme A [endoplasmic_reticulum] + AMP [endoplasmic_reticulum] + Diphosphate [endoplasmic_reticulum]
   Genes: Acsl5

816. Long-Chain-Fatty-Acid Coenzyme A Ligase
   Arachidic Acid [endoplasmic_reticulum] + ATP [endoplasmic_reticulum] + CoA [endoplasmic_reticulum] + 1.50764 prot_Q9QUJ7 [cytoplasm] -> AMP [endoplasmic_reticulum] + Arachidoyl Coenzyme A [endoplasmic_reticulum] + Diphosphate [endoplasmic_reticulum]
   Genes: Acsl4

817. Long-Chain-Fatty-Acid Coenzyme A Ligase
   Arachidic Acid [endoplasmic_reticulum] + ATP [endoplasmic_reticulum] + CoA [endoplasmic_reticulum] + 386.645 prot_D3YZ56 [cytoplasm] -> AMP [endoplasmic_reticulum] + Arachidoyl Coenzyme A [endoplasmic_reticulum] + Diphosphate [endoplasmic_reticulum]
   Genes: Acsbg1

818. Long-Chain-Fatty-Acid Coenzyme A Ligase
   Arachidic Acid [endoplasmic_reticulum] + ATP [endoplasmic_reticulum] + CoA [endoplasmic_reticulum] + 14.3669 prot_D3Z4I4 [cytoplasm] -> AMP [endoplasmic_reticulum] + Arachidoyl Coenzyme A [endoplasmic_reticulum] + Diphosphate [endoplasmic_reticulum]
   Genes: Acsl3

819. Long-Chain-Fatty-Acid Coenzyme A Ligase
   Arachidic Acid [endoplasmic_reticulum] + ATP [endoplasmic_reticulum] + CoA [endoplasmic_reticulum] + 11.566 prot_Q2XU92 [cytoplasm] -> AMP [endoplasmic_reticulum] + Arachidoyl Coenzyme A [endoplasmic_reticulum] + Diphosphate [endoplasmic_reticulum]
   Genes: Acsbg2

820. Long-Chain-Fatty-Acid Coenzyme A Ligase
   Arachidic Acid [endoplasmic_reticulum] + ATP [endoplasmic_reticulum] + CoA [endoplasmic_reticulum] + 5.5421 prot_O35488 [cytoplasm] -> AMP [endoplasmic_reticulum] + Arachidoyl Coenzyme A [endoplasmic_reticulum] + Diphosphate [endoplasmic_reticulum]
   Genes: Slc27a2

821. Long-Chain-Fatty-Acid Coenzyme A Ligase
   Arachidic Acid [endoplasmic_reticulum] + ATP [endoplasmic_reticulum] + CoA [endoplasmic_reticulum] + 0.00151309 prot_A0A1B0GRS8 [cytoplasm] -> AMP [endoplasmic_reticulum] + Arachidoyl Coenzyme A [endoplasmic_reticulum] + Diphosphate [endoplasmic_reticulum]
   Genes: Acsl1

822. Long-Chain-Fatty-Acid Coenzyme A Ligase
   Arachidic Acid [endoplasmic_reticulum] + ATP [endoplasmic_reticulum] + CoA [endoplasmic_reticulum] + 9.34967 prot_B1ARG5 [cytoplasm] -> AMP [endoplasmic_reticulum] + Arachidoyl Coenzyme A [endoplasmic_reticulum] + Diphosphate [endoplasmic_reticulum]
   Genes: Acsl6

823. Long-Chain-Fatty-Acid Coenzyme A Ligase
   Arachidic Acid [endoplasmic_reticulum] + ATP [endoplasmic_reticulum] + CoA [endoplasmic_reticulum] + 2457.99 prot_A0A286YCF3 [cytoplasm] -> AMP [endoplasmic_reticulum] + Arachidoyl Coenzyme A [endoplasmic_reticulum] + Diphosphate [endoplasmic_reticulum]
   Genes: Acsl5

824. Long-Chain-Fatty-Acid Coenzyme A Ligase
   11-Cis-Eicosenoate [endoplasmic_reticulum] + ATP [endoplasmic_reticulum] + CoA [endoplasmic_reticulum] + 1.50764 prot_Q9QUJ7 [cytoplasm] -> 11Z-Eicosenoyl Coenzyme A [endoplasmic_reticulum] + AMP [endoplasmic_reticulum] + Diphosphate [endoplasmic_reticulum]
   Genes: Acsl4

825. Long-Chain-Fatty-Acid Coenzyme A Ligase
   11-Cis-Eicosenoate [endoplasmic_reticulum] + ATP [endoplasmic_reticulum] + CoA [endoplasmic_reticulum] + 386.645 prot_D3YZ56 [cytoplasm] -> 11Z-Eicosenoyl Coenzyme A [endoplasmic_reticulum] + AMP [endoplasmic_reticulum] + Diphosphate [endoplasmic_reticulum]
   Genes: Acsbg1

826. Long-Chain-Fatty-Acid Coenzyme A Ligase
   11-Cis-Eicosenoate [endoplasmic_reticulum] + ATP [endoplasmic_reticulum] + CoA [endoplasmic_reticulum] + 14.3669 prot_D3Z4I4 [cytoplasm] -> 11Z-Eicosenoyl Coenzyme A [endoplasmic_reticulum] + AMP [endoplasmic_reticulum] + Diphosphate [endoplasmic_reticulum]
   Genes: Acsl3

827. Long-Chain-Fatty-Acid Coenzyme A Ligase
   11-Cis-Eicosenoate [endoplasmic_reticulum] + ATP [endoplasmic_reticulum] + CoA [endoplasmic_reticulum] + 9.02083 prot_Q2XU92 [cytoplasm] -> 11Z-Eicosenoyl Coenzyme A [endoplasmic_reticulum] + AMP [endoplasmic_reticulum] + Diphosphate [endoplasmic_reticulum]
   Genes: Acsbg2

828. Long-Chain-Fatty-Acid Coenzyme A Ligase
   11-Cis-Eicosenoate [endoplasmic_reticulum] + ATP [endoplasmic_reticulum] + CoA [endoplasmic_reticulum] + 5.5421 prot_O35488 [cytoplasm] -> 11Z-Eicosenoyl Coenzyme A [endoplasmic_reticulum] + AMP [endoplasmic_reticulum] + Diphosphate [endoplasmic_reticulum]
   Genes: Slc27a2

829. Long-Chain-Fatty-Acid Coenzyme A Ligase
   11-Cis-Eicosenoate [endoplasmic_reticulum] + ATP [endoplasmic_reticulum] + CoA [endoplasmic_reticulum] + 0.00151309 prot_A0A1B0GRS8 [cytoplasm] -> 11Z-Eicosenoyl Coenzyme A [endoplasmic_reticulum] + AMP [endoplasmic_reticulum] + Diphosphate [endoplasmic_reticulum]
   Genes: Acsl1

830. Long-Chain-Fatty-Acid Coenzyme A Ligase
   11-Cis-Eicosenoate [endoplasmic_reticulum] + ATP [endoplasmic_reticulum] + CoA [endoplasmic_reticulum] + 9.34967 prot_B1ARG5 [cytoplasm] -> 11Z-Eicosenoyl Coenzyme A [endoplasmic_reticulum] + AMP [endoplasmic_reticulum] + Diphosphate [endoplasmic_reticulum]
   Genes: Acsl6

831. Long-Chain-Fatty-Acid Coenzyme A Ligase
   11-Cis-Eicosenoate [endoplasmic_reticulum] + ATP [endoplasmic_reticulum] + CoA [endoplasmic_reticulum] + 2457.99 prot_A0A286YCF3 [cytoplasm] -> 11Z-Eicosenoyl Coenzyme A [endoplasmic_reticulum] + AMP [endoplasmic_reticulum] + Diphosphate [endoplasmic_reticulum]
   Genes: Acsl5

832. Long-Chain-Fatty-Acid Coenzyme A Ligase
   13Z-Eicosenoic Acid [endoplasmic_reticulum] + ATP [endoplasmic_reticulum] + CoA [endoplasmic_reticulum] + 1.50764 prot_Q9QUJ7 [cytoplasm] -> 13Z-Eicosenoyl Coenzyme A [endoplasmic_reticulum] + AMP [endoplasmic_reticulum] + Diphosphate [endoplasmic_reticulum]
   Genes: Acsl4

833. Long-Chain-Fatty-Acid Coenzyme A Ligase
   13Z-Eicosenoic Acid [endoplasmic_reticulum] + ATP [endoplasmic_reticulum] + CoA [endoplasmic_reticulum] + 386.645 prot_D3YZ56 [cytoplasm] -> 13Z-Eicosenoyl Coenzyme A [endoplasmic_reticulum] + AMP [endoplasmic_reticulum] + Diphosphate [endoplasmic_reticulum]
   Genes: Acsbg1

834. Long-Chain-Fatty-Acid Coenzyme A Ligase
   13Z-Eicosenoic Acid [endoplasmic_reticulum] + ATP [endoplasmic_reticulum] + CoA [endoplasmic_reticulum] + 14.3669 prot_D3Z4I4 [cytoplasm] -> 13Z-Eicosenoyl Coenzyme A [endoplasmic_reticulum] + AMP [endoplasmic_reticulum] + Diphosphate [endoplasmic_reticulum]
   Genes: Acsl3

835. Long-Chain-Fatty-Acid Coenzyme A Ligase
   13Z-Eicosenoic Acid [endoplasmic_reticulum] + ATP [endoplasmic_reticulum] + CoA [endoplasmic_reticulum] + 9.02083 prot_Q2XU92 [cytoplasm] -> 13Z-Eicosenoyl Coenzyme A [endoplasmic_reticulum] + AMP [endoplasmic_reticulum] + Diphosphate [endoplasmic_reticulum]
   Genes: Acsbg2

836. Long-Chain-Fatty-Acid Coenzyme A Ligase
   13Z-Eicosenoic Acid [endoplasmic_reticulum] + ATP [endoplasmic_reticulum] + CoA [endoplasmic_reticulum] + 5.5421 prot_O35488 [cytoplasm] -> 13Z-Eicosenoyl Coenzyme A [endoplasmic_reticulum] + AMP [endoplasmic_reticulum] + Diphosphate [endoplasmic_reticulum]
   Genes: Slc27a2

837. Long-Chain-Fatty-Acid Coenzyme A Ligase
   13Z-Eicosenoic Acid [endoplasmic_reticulum] + ATP [endoplasmic_reticulum] + CoA [endoplasmic_reticulum] + 0.00151309 prot_A0A1B0GRS8 [cytoplasm] -> 13Z-Eicosenoyl Coenzyme A [endoplasmic_reticulum] + AMP [endoplasmic_reticulum] + Diphosphate [endoplasmic_reticulum]
   Genes: Acsl1

838. Long-Chain-Fatty-Acid Coenzyme A Ligase
   13Z-Eicosenoic Acid [endoplasmic_reticulum] + ATP [endoplasmic_reticulum] + CoA [endoplasmic_reticulum] + 9.34967 prot_B1ARG5 [cytoplasm] -> 13Z-Eicosenoyl Coenzyme A [endoplasmic_reticulum] + AMP [endoplasmic_reticulum] + Diphosphate [endoplasmic_reticulum]
   Genes: Acsl6

839. Long-Chain-Fatty-Acid Coenzyme A Ligase
   13Z-Eicosenoic Acid [endoplasmic_reticulum] + ATP [endoplasmic_reticulum] + CoA [endoplasmic_reticulum] + 2457.99 prot_A0A286YCF3 [cytoplasm] -> 13Z-Eicosenoyl Coenzyme A [endoplasmic_reticulum] + AMP [endoplasmic_reticulum] + Diphosphate [endoplasmic_reticulum]
   Genes: Acsl5

840. Long-Chain-Fatty-Acid Coenzyme A Ligase
   9Z-Eicosenoic Acid [endoplasmic_reticulum] + ATP [endoplasmic_reticulum] + CoA [endoplasmic_reticulum] + 1.50764 prot_Q9QUJ7 [cytoplasm] -> 9Z-Eicosenoyl Coenzyme A [endoplasmic_reticulum] + AMP [endoplasmic_reticulum] + Diphosphate [endoplasmic_reticulum]
   Genes: Acsl4

841. Long-Chain-Fatty-Acid Coenzyme A Ligase
   9Z-Eicosenoic Acid [endoplasmic_reticulum] + ATP [endoplasmic_reticulum] + CoA [endoplasmic_reticulum] + 386.645 prot_D3YZ56 [cytoplasm] -> 9Z-Eicosenoyl Coenzyme A [endoplasmic_reticulum] + AMP [endoplasmic_reticulum] + Diphosphate [endoplasmic_reticulum]
   Genes: Acsbg1

842. Long-Chain-Fatty-Acid Coenzyme A Ligase
   9Z-Eicosenoic Acid [endoplasmic_reticulum] + ATP [endoplasmic_reticulum] + CoA [endoplasmic_reticulum] + 14.3669 prot_D3Z4I4 [cytoplasm] -> 9Z-Eicosenoyl Coenzyme A [endoplasmic_reticulum] + AMP [endoplasmic_reticulum] + Diphosphate [endoplasmic_reticulum]
   Genes: Acsl3

843. Long-Chain-Fatty-Acid Coenzyme A Ligase
   9Z-Eicosenoic Acid [endoplasmic_reticulum] + ATP [endoplasmic_reticulum] + CoA [endoplasmic_reticulum] + 9.02083 prot_Q2XU92 [cytoplasm] -> 9Z-Eicosenoyl Coenzyme A [endoplasmic_reticulum] + AMP [endoplasmic_reticulum] + Diphosphate [endoplasmic_reticulum]
   Genes: Acsbg2

844. Long-Chain-Fatty-Acid Coenzyme A Ligase
   9Z-Eicosenoic Acid [endoplasmic_reticulum] + ATP [endoplasmic_reticulum] + CoA [endoplasmic_reticulum] + 5.5421 prot_O35488 [cytoplasm] -> 9Z-Eicosenoyl Coenzyme A [endoplasmic_reticulum] + AMP [endoplasmic_reticulum] + Diphosphate [endoplasmic_reticulum]
   Genes: Slc27a2

845. Long-Chain-Fatty-Acid Coenzyme A Ligase
   9Z-Eicosenoic Acid [endoplasmic_reticulum] + ATP [endoplasmic_reticulum] + CoA [endoplasmic_reticulum] + 0.00151309 prot_A0A1B0GRS8 [cytoplasm] -> 9Z-Eicosenoyl Coenzyme A [endoplasmic_reticulum] + AMP [endoplasmic_reticulum] + Diphosphate [endoplasmic_reticulum]
   Genes: Acsl1

846. Long-Chain-Fatty-Acid Coenzyme A Ligase
   9Z-Eicosenoic Acid [endoplasmic_reticulum] + ATP [endoplasmic_reticulum] + CoA [endoplasmic_reticulum] + 9.34967 prot_B1ARG5 [cytoplasm] -> 9Z-Eicosenoyl Coenzyme A [endoplasmic_reticulum] + AMP [endoplasmic_reticulum] + Diphosphate [endoplasmic_reticulum]
   Genes: Acsl6

847. Long-Chain-Fatty-Acid Coenzyme A Ligase
   9Z-Eicosenoic Acid [endoplasmic_reticulum] + ATP [endoplasmic_reticulum] + CoA [endoplasmic_reticulum] + 2457.99 prot_A0A286YCF3 [cytoplasm] -> 9Z-Eicosenoyl Coenzyme A [endoplasmic_reticulum] + AMP [endoplasmic_reticulum] + Diphosphate [endoplasmic_reticulum]
   Genes: Acsl5

848. Long-Chain-Fatty-Acid Coenzyme A Ligase
   8Z,11Z-Eicosadienoic Acid [endoplasmic_reticulum] + ATP [endoplasmic_reticulum] + CoA [endoplasmic_reticulum] + 1.50764 prot_Q9QUJ7 [cytoplasm] -> 8Z,11Z-Eicosadienoyl Coenzyme A [endoplasmic_reticulum] + AMP [endoplasmic_reticulum] + Diphosphate [endoplasmic_reticulum]
   Genes: Acsl4

849. Long-Chain-Fatty-Acid Coenzyme A Ligase
   8Z,11Z-Eicosadienoic Acid [endoplasmic_reticulum] + ATP [endoplasmic_reticulum] + CoA [endoplasmic_reticulum] + 386.645 prot_D3YZ56 [cytoplasm] -> 8Z,11Z-Eicosadienoyl Coenzyme A [endoplasmic_reticulum] + AMP [endoplasmic_reticulum] + Diphosphate [endoplasmic_reticulum]
   Genes: Acsbg1

850. Long-Chain-Fatty-Acid Coenzyme A Ligase
   8Z,11Z-Eicosadienoic Acid [endoplasmic_reticulum] + ATP [endoplasmic_reticulum] + CoA [endoplasmic_reticulum] + 8.35428 prot_D3Z4I4 [cytoplasm] -> 8Z,11Z-Eicosadienoyl Coenzyme A [endoplasmic_reticulum] + AMP [endoplasmic_reticulum] + Diphosphate [endoplasmic_reticulum]
   Genes: Acsl3

851. Long-Chain-Fatty-Acid Coenzyme A Ligase
   8Z,11Z-Eicosadienoic Acid [endoplasmic_reticulum] + ATP [endoplasmic_reticulum] + CoA [endoplasmic_reticulum] + 12.6527 prot_Q2XU92 [cytoplasm] -> 8Z,11Z-Eicosadienoyl Coenzyme A [endoplasmic_reticulum] + AMP [endoplasmic_reticulum] + Diphosphate [endoplasmic_reticulum]
   Genes: Acsbg2

852. Long-Chain-Fatty-Acid Coenzyme A Ligase
   8Z,11Z-Eicosadienoic Acid [endoplasmic_reticulum] + ATP [endoplasmic_reticulum] + CoA [endoplasmic_reticulum] + 4.91815 prot_O35488 [cytoplasm] -> 8Z,11Z-Eicosadienoyl Coenzyme A [endoplasmic_reticulum] + AMP [endoplasmic_reticulum] + Diphosphate [endoplasmic_reticulum]
   Genes: Slc27a2

853. Long-Chain-Fatty-Acid Coenzyme A Ligase
   8Z,11Z-Eicosadienoic Acid [endoplasmic_reticulum] + ATP [endoplasmic_reticulum] + CoA [endoplasmic_reticulum] + 0.00151309 prot_A0A1B0GRS8 [cytoplasm] -> 8Z,11Z-Eicosadienoyl Coenzyme A [endoplasmic_reticulum] + AMP [endoplasmic_reticulum] + Diphosphate [endoplasmic_reticulum]
   Genes: Acsl1

854. Long-Chain-Fatty-Acid Coenzyme A Ligase
   8Z,11Z-Eicosadienoic Acid [endoplasmic_reticulum] + ATP [endoplasmic_reticulum] + CoA [endoplasmic_reticulum] + 7.79673 prot_B1ARG5 [cytoplasm] -> 8Z,11Z-Eicosadienoyl Coenzyme A [endoplasmic_reticulum] + AMP [endoplasmic_reticulum] + Diphosphate [endoplasmic_reticulum]
   Genes: Acsl6